One subsystem of Cystobacter fuscus strain DSM 52655 (danielriosgarza/state_of_the_art_gapfilling), a genome-scale metabolic model of Cystobacter fuscus: 17 reactions and 15 genes.
The model file names no subsystems; reactions are grouped by the subsystem or pathway that their identifiers have in BiGG, VMH, KEGG or MetaCyc, so a group may be only a fragment of its pathway.

1. (S)-3-Hydroxyhexadecanoyl-CoA:NAD+ oxidoreductase, EC 1.1.1.211, 1.1.1.35
   NAD + (S)-3-Hydroxyhexadecanoyl-CoA ⇌ NADH + H+ + 3-Oxopalmitoyl-CoA  (cytosol)
   Genes: 43_._3_._peg_._7628

2. myristoyl-CoA:acetylCoA C-myristoyltransferase, EC 2.3.1.155, 2.3.1.16
   Acetyl-CoA + Myristoyl-CoA ⇌ CoA + 3-Oxopalmitoyl-CoA  (cytosol)
   Genes: 43_._3_._peg_._7629 or 43_._3_._peg_._3419 or 43_._3_._peg_._5373 or 43_._3_._peg_._9929 or 43_._3_._peg_._8734

3. Hexanoyl-CoA:acetyl-CoA C-acyltransferase, EC 2.3.1.16
   Acetyl-CoA + Hexanoyl-CoA ⇌ CoA + 3-Oxooctanoyl-CoA  (cytosol)
   Genes: 43_._3_._peg_._7629 or 43_._3_._peg_._5373 or 43_._3_._peg_._3419 or 43_._3_._peg_._8734 or 43_._3_._peg_._9929

4. (S)-Hydroxyoctanoyl-CoA:NAD+ oxidoreductase, EC 1.1.1.211, 1.1.1.35
   NAD + (S)-Hydroxyoctanoyl-CoA ⇌ NADH + H+ + 3-Oxooctanoyl-CoA  (cytosol)
   Genes: 43_._3_._peg_._7628

5. (S)-Hydroxydecanoyl-CoA hydro-lyase, EC 4.2.1.17, 4.2.1.74
   (S)-Hydroxydecanoyl-CoA ⇌ H2O + (2E)-Decenoyl-CoA  (cytosol)
   Genes: 43_._3_._peg_._1836 or 43_._3_._peg_._7628 or 43_._3_._peg_._9273 or 43_._3_._peg_._3442 or 43_._3_._peg_._5011 or 43_._3_._peg_._487 or 43_._3_._peg_._3493 or 43_._3_._peg_._1850 or 43_._3_._peg_._1620 or 43_._3_._peg_._122

6. (S)-3-Hydroxydodecanoyl-CoA hydro-lyase, EC 4.2.1.17, 4.2.1.74
   (S)-3-Hydroxydodecanoyl-CoA ⇌ H2O + (2E)-Dodecenoyl-CoA  (cytosol)
   Genes: 43_._3_._peg_._3442 or 43_._3_._peg_._5011 or 43_._3_._peg_._487 or 43_._3_._peg_._1836 or 43_._3_._peg_._7628 or 43_._3_._peg_._9273 or 43_._3_._peg_._1620 or 43_._3_._peg_._122 or 43_._3_._peg_._3493 or 43_._3_._peg_._1850

7. (S)-3-Hydroxytetradecanoyl-CoA:NAD+ oxidoreductase, EC 1.1.1.211, 1.1.1.35
   NAD + (S)-3-Hydroxytetradecanoyl-CoA ⇌ NADH + H+ + 3-Oxotetradecanoyl-CoA  (cytosol)
   Genes: 43_._3_._peg_._7628

8. Lauroyl-CoA:acetyl-CoA C-acyltransferase, EC 2.3.1.16
   Acetyl-CoA + Lauroyl-CoA ⇌ CoA + 3-Oxotetradecanoyl-CoA  (cytosol)
   Genes: 43_._3_._peg_._5373 or 43_._3_._peg_._3419 or 43_._3_._peg_._8734 or 43_._3_._peg_._9929 or 43_._3_._peg_._7629

9. (S)-3-Hydroxyhexadecanoyl-CoA hydro-lyase, EC 4.2.1.17, 4.2.1.74
   (S)-3-Hydroxyhexadecanoyl-CoA ⇌ H2O + (2E)-Hexadecenoyl-CoA  (cytosol)
   Genes: 43_._3_._peg_._3493 or 43_._3_._peg_._1850 or 43_._3_._peg_._1620 or 43_._3_._peg_._122 or 43_._3_._peg_._1836 or 43_._3_._peg_._7628 or 43_._3_._peg_._9273 or 43_._3_._peg_._3442 or 43_._3_._peg_._5011 or 43_._3_._peg_._487

10. (S)-Hydroxydecanoyl-CoA:NAD+ oxidoreductase, EC 1.1.1.211, 1.1.1.35
   NAD + (S)-Hydroxydecanoyl-CoA ⇌ NADH + H+ + 3-Oxodecanoyl-CoA  (cytosol)
   Genes: 43_._3_._peg_._7628

11. Octanoyl-CoA:acetyl-CoA C-acyltransferase, EC 2.3.1.16
   Acetyl-CoA + Octanoyl-CoA ⇌ CoA + 3-Oxodecanoyl-CoA  (cytosol)
   Genes: 43_._3_._peg_._9929 or 43_._3_._peg_._8734 or 43_._3_._peg_._5373 or 43_._3_._peg_._3419 or 43_._3_._peg_._7629

12. (S)-Hydroxyoctanoyl-CoA hydro-lyase, EC 4.2.1.17, 4.2.1.74
   (S)-Hydroxyoctanoyl-CoA ⇌ H2O + (2E)-Octenoyl-CoA  (cytosol)
   Genes: 43_._3_._peg_._3493 or 43_._3_._peg_._1850 or 43_._3_._peg_._1620 or 43_._3_._peg_._122 or 43_._3_._peg_._1836 or 43_._3_._peg_._7628 or 43_._3_._peg_._9273 or 43_._3_._peg_._3442 or 43_._3_._peg_._487 or 43_._3_._peg_._5011

13. Decanoyl-CoA:acetyl-CoA C-acyltransferase, EC 2.3.1.16
   Acetyl-CoA + Decanoyl-CoA ⇌ CoA + 3-Oxododecanoyl-CoA  (cytosol)
   Genes: 43_._3_._peg_._7629 or 43_._3_._peg_._9929 or 43_._3_._peg_._8734 or 43_._3_._peg_._5373 or 43_._3_._peg_._3419

14. (S)-3-Hydroxydodecanoyl-CoA:NAD+ oxidoreductase, EC 1.1.1.211, 1.1.1.35
   NAD + (S)-3-Hydroxydodecanoyl-CoA ⇌ NADH + H+ + 3-Oxododecanoyl-CoA  (cytosol)
   Genes: 43_._3_._peg_._7628

15. (S)-Hydroxyhexanoyl-CoA:NAD+ oxidoreductase, EC 1.1.1.211, 1.1.1.35
   NAD + (S)-Hydroxyhexanoyl-CoA ⇌ NADH + H+ + 3-Oxohexanoyl-CoA  (cytosol)
   Genes: 43_._3_._peg_._7628

16. butanoyl-CoA:acetyl-CoA C-butanoyltransferase, EC 2.3.1.16, 2.3.1.9
   Acetyl-CoA + Butyryl-CoA ⇌ CoA + 3-Oxohexanoyl-CoA  (cytosol)
   Genes: (43_._3_._peg_._3419 or 43_._3_._peg_._5373 or 43_._3_._peg_._8734 or 43_._3_._peg_._9929 or 43_._3_._peg_._7629) or (43_._3_._peg_._8734 or 43_._3_._peg_._9929 or 43_._3_._peg_._3419 or 43_._3_._peg_._5373)

17. (S)-3-Hydroxytetradecanoyl-CoA hydro-lyase, EC 4.2.1.17, 4.2.1.74
   (S)-3-Hydroxytetradecanoyl-CoA ⇌ H2O + (2E)-Tetradecenoyl-CoA  (cytosol)
   Genes: 43_._3_._peg_._5011 or 43_._3_._peg_._487 or 43_._3_._peg_._3442 or 43_._3_._peg_._9273 or 43_._3_._peg_._1836 or 43_._3_._peg_._7628 or 43_._3_._peg_._122 or 43_._3_._peg_._1620 or 43_._3_._peg_._1850 or 43_._3_._peg_._3493

Subsystem: Fatty acid elongation